One subsystem of 32040.0 (lanl/friendlyNets), a genome-scale metabolic model of Paracidovorax konjaci: 9 reactions and 7 genes.
The model file names no subsystems; reactions are grouped by the subsystem or pathway that their identifiers have in BiGG, VMH, KEGG or MetaCyc, so a group may be only a fragment of its pathway.

- Malonyl-acp-methyl-ester + Malonyl-acyl-carrierprotein- <-> CO2 + ACP + 3-Ketoglutaryl-ACP-methyl-ester in the cytosol. 3-oxo-glutaryl-[acp] methyl ester synthase, encoded by SFD47306.1 or SFD42632.1 or SFD35855.1.
- 3-Ketoglutaryl-ACP-methyl-ester + NADPH + H+ <-> 3-Hydroxyglutaryl-ACP-methyl-ester + NADP in the cytosol. 3-oxo-glutaryl-[acp] methyl ester reductase (EC 1.1.1.100), encoded by SFD35800.1.
- 3-Hydroxyglutaryl-ACP-methyl-ester -> H2O + Enoylglutaryl-ACP-methyl-esters in the cytosol. RXN-11477 (EC 4.2.1.59), encoded by SFD95939.1.
- Enoylglutaryl-ACP-methyl-esters + NADPH + H+ <-> Glutaryl-ACP-methyl-esters + NADP in the cytosol. RXN-11478 (EC 1.3.1.10), encoded by SFD63181.1.
- Malonyl-acyl-carrierprotein- + Glutaryl-ACP-methyl-esters -> CO2 + ACP + 3-Ketopimeloyl-ACP-methyl-esters in the cytosol. RXN-11479 (EC 2.3.1.41), encoded by SFD42632.1.
- 3-Ketopimeloyl-ACP-methyl-esters + NADPH + H+ <-> NADP + 3-hydroxypimeloyl-ACP-methyl-esters in the cytosol. 3-oxo-pimeloyl-[acp] methyl ester reductase (EC 1.1.1.100), encoded by SFD35800.1.
- 3-hydroxypimeloyl-ACP-methyl-esters -> H2O + Enoylpimeloyl-ACP-methyl-esters in the cytosol. RXN-11481 (EC 4.2.1.59), encoded by SFD95939.1.
- Enoylpimeloyl-ACP-methyl-esters + NADPH + H+ <-> O-[S-(6-methoxycarbonylhexanoyl)pantetheine-4'-phosphoryl]-L-serine(1-) residue + NADP in the cytosol. RXN-11482 (EC 1.3.1.10), encoded by SFD63181.1.
- 2 S-Adenosyl-L-methionine + L-Cysteine + Dethiobiotin -> L-Alanine + 2 L-Methionine + BIOT + 2 5'-Deoxyadenosine in the cytosol. biotin synthase (EC 2.8.1.6), encoded by SFD93803.1.

Subsystem: biotin biosynthesis I